Ubiquinone and other terpenoid-quinone biosynthesis in Escherichia coli 2726950
Subsystem of AGORA2 Escherichia coli 2726950, a genome-scale metabolic model of Escherichia coli 2726950, version 2.01. It holds 28 reactions and 19 genes.

reaction | equation | compartment | EC | gene rule | PMID
2OMMBOX: oxidoreductase | 2-Octaprenyl-3-methyl-6-methoxy-1,4-benzoquinone + Nicotinamide adenine dinucleotide phosphate - reduced + O2 => Water + Nicotinamide adenine dinucleotide phosphate + 2-Octaprenyl-3-methyl-5-hydroxy-6-methoxy-1,4-benzoquinone | cytosol | 1.14.13.- | 1116123.3.126_16.peg or 1116123.3.947_16.peg | -
DMQMT2: 3-demethylubiquinone-9 3-o-methyltransferase | S-Adenosyl-L-methionine + 2-Octaprenyl-3-methyl-5-hydroxy-6-methoxy-1,4-benzoquinone <=> S-Adenosyl-L-homocysteine + Ubiquinone-8 | cytosol | 2.1.1.64 | 1116123.3.2714_11.peg or 1116123.3.2714_11.peg | -
AMMQT72: S-adenosylmethione,2-demthylmenaquinone methyltransferase (menaquinone 7) | S-Adenosyl-L-homocysteine + Menaquinol 7 + Nicotinamide adenine dinucleotide phosphate => 2-Demethylmenaquinone 7 + S-Adenosyl-L-methionine + Nicotinamide adenine dinucleotide phosphate - reduced | cytosol | - | - | -
DHNAOT7: 1,4-dihydroxy-2-naphthoate polyprenyltransferase | 2-Demethylmenaquinone 7 + Carbon dioxide + Nicotinamide adenine dinucleotide - reduced + Diphosphate => 1,4-Dihydroxy-2-naphthoate + all-trans-Heptaprenyl diphosphate + Nicotinamide adenine dinucleotide | cytosol | 2.5.1.74 | - | -
DHNAOT: 1,4-dihydroxy-2-naphthoate octaprenyltransferase | 1,4-Dihydroxy-2-naphthoate + all-trans-Octaprenyl diphosphate => 2-Demethylmenaquinone 8 + Carbon dioxide + proton + Diphosphate | cytosol | - | 1116123.3.4521.peg | -
AMMQT8r: S-adenosylmethione:2-demthylmenaquinone methyltransferase (menaquinone 8) | 2-Demethylmenaquinone 8 + S-Adenosyl-L-methionine <=> S-Adenosyl-L-homocysteine + proton + Menaquinone 8 | cytosol | - | 1116123.3.4419.peg | -
DHNAOT4: 1,4-dihydroxy-2-naphthoate octaprenyltransferase | 1,4-Dihydroxy-2-naphthoate + proton + all-trans-Octaprenyl diphosphate => 2-Demethylmenaquinol 8 + Carbon dioxide + Diphosphate | cytosol | 2.5.1.74 | - | -
AMMQLT8: S-adenosylmethione:2-demthylmenaquinole methyltransferase (menaquinone 8) | 2-Demethylmenaquinol 8 + S-Adenosyl-L-methionine => S-Adenosyl-L-homocysteine + proton + Menaquinol 8 | cytosol | 2.1.1.163 | - | -
DMQMT: 3-Dimethylubiquinonol 3-methyltransferase | 2-Octaprenyl-3-methyl-5-hydroxy-6-methoxy-1,4-benzoquinol + S-Adenosyl-L-methionine => S-Adenosyl-L-homocysteine + proton + Ubiquinol-8 | cytosol | 2.1.1.64 | - | -
OHPHM: 2-octaprenyl-6-hydroxyphenol methylase | 2-Octaprenyl-6-hydroxyphenol + S-Adenosyl-L-methionine => 2-Octaprenyl-6-methoxyphenol + S-Adenosyl-L-homocysteine + proton | cytosol | 2.1.1.222, 2.1.1.64 | 1116123.3.2714_11.peg or 1116123.3.2714_11.peg | -
2OMPHH: 2-octaprenyl-6-methoxyphenol hydroxylase | 2-Octaprenyl-6-methoxyphenol + O2 => 2-Octaprenyl-6-methoxy-1,4-benzoquinone + Water | cytosol | 1.14.13.- | 1116123.3.3385.peg | -
OMPHHX3: 2-octaprenyl-6-methoxyphenol hydroxylase (anaerobic) | 2-Octaprenyl-6-methoxyphenol + 2 ATP + 3 Water + Nicotinamide adenine dinucleotide => 2-Octaprenyl-6-methoxy-1,4-benzoquinol + 2 ADP + 3 proton + Nicotinamide adenine dinucleotide - reduced + 2 hydrogenphosphate | cytosol | 1.14.13.- | - | -
OMBZLM: 2-Octaprenyl-6-methoxy-benzoquinol methylase | 2-Octaprenyl-6-methoxy-1,4-benzoquinol + S-Adenosyl-L-methionine => 2-Octaprenyl-3-methyl-6-methoxy- 1,4-benzoquinol + S-Adenosyl-L-homocysteine + proton | cytosol | 2.1.1.201 | - | -
OMMBLHX3: 2-Octaprenyl-3-methyl-6-methoxy-1,4-benzoquinol hydroxylase (anaerobic) | 2-Octaprenyl-3-methyl-6-methoxy- 1,4-benzoquinol + 2 ATP + 3 Water + Nicotinamide adenine dinucleotide => 2-Octaprenyl-3-methyl-5-hydroxy-6-methoxy-1,4-benzoquinol + 2 ADP + 3 proton + Nicotinamide adenine dinucleotide - reduced + 2 hydrogenphosphate | cytosol | 1.14.13.- | - | -
CHRPL: Chorismate pyruvate lyase | chorismate => 4-hydroxybenzoate + Pyruvate | cytosol | 4.1.3.40 | 1116123.3.4625_1.peg | -
HBZOPT: Hydroxybenzoate octaprenyltransferase | 4-hydroxybenzoate + all-trans-Octaprenyl diphosphate => 3-Octaprenyl-4-hydroxybenzoate + Diphosphate | cytosol | 2.5.1.39 | 1116123.3.4626_4.peg | -
OPHBDC: Octaprenyl-hydroxybenzoate decarboxylase | 3-Octaprenyl-4-hydroxybenzoate + proton => 2-Octaprenylphenol + Carbon dioxide | cytosol | 4.1.1.- | 1116123.3.4427_6.peg | -
NOPHMO: R04987 | 2-Octaprenylphenol + proton + Nicotinamide adenine dinucleotide phosphate - reduced + O2 => 2-Octaprenyl-6-hydroxyphenol + Water + Nicotinamide adenine dinucleotide phosphate | cytosol | 1.14.13.- | 1116123.3.3384.peg | -
OPHHX3: 2-Octaprenylphenol hydroxylase (anaerobic) | 2-Octaprenylphenol + 2 ATP + 3 Water + Nicotinamide adenine dinucleotide => 2-Octaprenyl-6-hydroxyphenol + 2 ADP + 3 proton + Nicotinamide adenine dinucleotide - reduced + 2 hydrogenphosphate | cytosol | - | - | -
2S6HCC: 2 succinyl 6 hydroxy 2 4 cyclohexadiene 1 carboxylate synthase | 2-Oxoglutarate + proton + Isochorismate <=> 2-Succinyl-6-hydroxy-2,4-cyclohexadiene-1-carboxylate + Carbon dioxide + Pyruvate | cytosol | 4.2.99.20, 2.2.1.9 | - | -
SUCBZS: O-succinylbenzoate-CoA synthase | 2-Succinyl-6-hydroxy-2,4-cyclohexadiene-1-carboxylate => Water + o-Succinylbenzoate | cytosol | 4.2.1.- | 1116123.3.2747.peg | -
SUCBZL: o-succinylbenzoate-CoA ligase | ATP + Coenzyme A + o-Succinylbenzoate => AMP + Diphosphate + O-Succinylbenzoyl-CoA | cytosol | 6.2.1.26 | 1116123.3.2746.peg | -
DHNAS: 1,4-dihydroxy-2-naphthoyl-CoA synthase | proton + O-Succinylbenzoyl-CoA => 1,4-Dihydroxy-2-naphthoyl-CoA + Water | cytosol | - | EC2726950_RS14125 | -
NCOAH: 1,4-dihydroxy-2-naphthoyl-CoA hydrolase | 1,4-Dihydroxy-2-naphthoyl-CoA + Water => Coenzyme A + 1,4-Dihydroxy-2-naphthoate + proton | cytosol | - | 1116123.3.2039.peg | -
NPHS: naphthoate synthase | O-Succinylbenzoyl-CoA => Coenzyme A + 1,4-Dihydroxy-2-naphthoate | cytosol | 4.1.3.36 | 1116123.3.2748.peg | -
ICHORS: isochorismate synthase | chorismate <=> Isochorismate | cytosol | 5.4.99.6 | 1116123.3.874.peg or 1116123.3.2751.peg | -
SEPHCHS: 2-succinyl-5-enolpyruvyl-6-hydroxy-3-cyclohexene-1-carboxylic-acid synthase | 2-Oxoglutarate + proton + Isochorismate => 2-Succinyl-5-enolpyruvyl-6-hydroxy-3-cyclohexene-1-carboxylate + Carbon dioxide | cytosol | 2.2.1.9 | 1116123.3.2750.peg | -
SHCHCS3: 2-succinyl-6-hydroxy-2,4-cyclohexadiene-1-carboxylate synthase | 2-Succinyl-5-enolpyruvyl-6-hydroxy-3-cyclohexene-1-carboxylate => 2-Succinyl-6-hydroxy-2,4-cyclohexadiene-1-carboxylate + Pyruvate | cytosol | 4.2.99.20 | 1116123.3.2749.peg | -